1118057.3 (emmamglass/ProbioticsAndWomensHealth): Terpenoid backbone biosynthesis
Organism: Peptoniphilus grossensis ph5
11 reactions and 11 genes.
The model file names no subsystems; reactions are grouped by the subsystem or pathway that their identifiers have in BiGG, VMH, KEGG or MetaCyc, so a group may be only a fragment of its pathway.
Gene identifiers with a prefix, such as phar:NCTC13077_00844, appear to be sequence matches in KEGG and can belong to other species.

1. (E)-4-hydroxy-3-methylbut-2-en-1-yl-diphosphate:oxidized ferredoxin (rxn32619_c), EC 1.17.7.1
   2-C-methyl-D-erythritol2-4-cyclodiphosphate + 2 Reducedferredoxin + 2 H+ <-> 2 Oxidizedferredoxin + H2O + 1-Hydroxy-2-methyl-2-butenyl 4-diphosphate  (cytosol)
   Genes: phar:NCTC13077_00844

2. (E)-4-hydroxy-3-methylbut-2-en-1-yl diphosphate reductase (rxn26481_c), EC 1.17.1.2
   1-Hydroxy-2-methyl-2-butenyl 4-diphosphate + NADH + H+ -> DMAPP + H2O + NAD  (cytosol)
   Genes: piv:NCTC13079_00754 or ccoh:SAMEA4530647_1133

3. Isopentenylpyrophosphate Isomerase (rxn19936_c), EC 5.3.3.2
   Isopentenyldiphosphate <-> DMAPP  (cytosol)
   Genes: phar:NCTC13077_00388 or piv:NCTC13079_01562

4. (2E,6E)-farnesyl diphosphate synthetase (rxn38135_c), EC 2.5.1.1
   Isopentenyldiphosphate + DMAPP -> PPi + H+ + Geranyldiphosphate  (cytosol)
   Genes: phar:NCTC13077_00609

5. (2E,6E)-farnesyl diphosphate synthase (rxn38104_c), EC 2.5.1.10
   Geranyldiphosphate + Isopentenyldiphosphate -> Farnesyldiphosphate + PPi + H+  (cytosol)
   Genes: phar:NCTC13077_00609

6. Trans,Trans-Farnesyl-Diphosphate:Isopentenyl-Diphosphate Farnesyltranstransferase (rxn38099_c), EC 2.5.1.29
   Isopentenyldiphosphate + Farnesyldiphosphate -> Geranylgeranyl diphosphate + PPi + H+  (cytosol)
   Genes: phar:NCTC13077_00609

7. Heppp Synthase (rxn29019_c), EC 2.5.1.30
   4 Isopentenyldiphosphate + Farnesyldiphosphate -> all-trans-Heptaprenyl diphosphate + 4 PPi + 4 H+  (cytosol)
   Genes: sth:STH903 or phar:NCTC13077_00658

8. (E)-4-hydroxy-3-methylbut-2-en-1-yl diphosphate reductase (rxn19956_c), EC 1.17.1.2
   NADPH + H+ + 1-Hydroxy-2-methyl-2-butenyl 4-diphosphate -> Isopentenyldiphosphate + H2O + NADP  (cytosol)
   Genes: piv:NCTC13079_00754 or ccoh:SAMEA4530647_1133

9. Di-Trans,Poly-Cis-Decaprenyl-Diphosphate:Isopentenyl-Diphosphate (rxn32376_c), EC 2.5.1.31
   trans,trans,cis-Geranylgeranyl diphosphate + 7 Isopentenyldiphosphate -> 7 PPi + 7 H+ + Bactoprenyl diphosphate  (cytosol)
   Genes: phar:NCTC13077_00841

10. 2-C-methyl-D-erythritol 2,4-cyclodiphosphate synthase (rxn28646_c), EC 4.6.1.12
   CMP + 2-C-methyl-D-erythritol2-4-cyclodiphosphate -> 2-phospho-4--cytidine5-diphospho-2-C-methyl-D-erythritol  (cytosol)
   Genes: phar:NCTC13077_00829

11. Cdp-Me Kinase (rxn27525_c), EC 2.7.1.148
   4--cytidine5-diphospho-2-C-methyl-D-erythritol + ATP <-> ADP + H+ + 2-phospho-4--cytidine5-diphospho-2-C-methyl-D-erythritol  (cytosol)
   Genes: phar:NCTC13077_00353